# Microbial metabolism in diverse environments - Variibacter gotjawalensis (part 1 of 2)
KEGG pathway vgo01120
Organism: Variibacter gotjawalensis (Prokaryotes > Bacteria > Alphaproteobacteria > Variibacter)
Projected from a reference pathway through KEGG orthologs, so not all of it need apply to this organism.
Class: Pathway map

Pentose phosphate pathway, non-oxidative phase, fructose-6P => ribose-5P (module M00007, complete in this genome):
1) D-Fructose 6-phosphate + D-Glyceraldehyde 3-phosphate <=> D-Erythrose 4-phosphate + D-Xylulose 5-phosphate (R01067, EC 2.2.1.1). Catalysed by transketolase: tktA (GJW-30_1_02590).
2) D-Erythrose 4-phosphate + D-Fructose 6-phosphate <=> Sedoheptulose 7-phosphate + D-Glyceraldehyde 3-phosphate. Sedoheptulose 7-phosphate + D-Glyceraldehyde 3-phosphate <=> D-Erythrose 4-phosphate + D-Fructose 6-phosphate (R08575, EC 2.2.1.2). Catalysed by transaldolase: tal (GJW-30_1_02194).
3) Sedoheptulose 7-phosphate + D-Glyceraldehyde 3-phosphate <=> D-Ribose 5-phosphate + D-Xylulose 5-phosphate (R01641, EC 2.2.1.1). Catalysed by transketolase: tktA.
4) D-Xylulose 5-phosphate <=> D-Ribulose 5-phosphate. D-Ribulose 5-phosphate <=> D-Xylulose 5-phosphate (R01529, EC 5.1.3.1). Catalysed by ribulose-phosphate 3-epimerase: rpe (GJW-30_1_02307).
5) D-Ribulose 5-phosphate <=> D-Ribose 5-phosphate. D-Ribose 5-phosphate <=> D-Ribulose 5-phosphate (R01056, EC 5.3.1.6). Catalysed by ribose 5-phosphate isomerase A: rpiA (GJW-30_1_03708).

Assimilatory nitrate reduction, nitrate => ammonia (module M00531, complete in this genome):
1) Nitrate <=> Nitrite. Nitrite + Acceptor + H2O <=> Nitrate + Reduced acceptor (R00798, EC 1.7.99.-). Catalysed by assimilatory nitrate reductase catalytic subunit: nasA (GJW-30_1_00018).
2) Nitrite <=> Ammonia. Ammonia + 2 H2O + 6 Oxidized ferredoxin <=> Nitrite + 6 Reduced ferredoxin + 6 H+ (R00790, EC 1.7.7.1). Catalysed by ferredoxin-nitrite reductase: sir (GJW-30_1_00020). Alternatively: Ammonia + 3 NAD+ + 2 H2O <=> Nitrite + 3 NADH + 3 H+ (R00787, EC 1.7.1.4). Catalysed by nitrite reductase [NAD(P)H] large subunit: nasD (GJW-30_1_00021). Alternatively: Ammonia + 3 NADP+ + 2 H2O <=> Nitrite + 3 NADPH + 3 H+ (R00789, EC 1.7.1.4). Catalysed by nitrite reductase [NAD(P)H] large subunit: nasD.

CAM (Crassulacean acid metabolism), dark (module M00168, complete in this genome):
1) Phosphoenolpyruvate + CO2 <=> Oxaloacetate. Orthophosphate + Oxaloacetate <=> H2O + Phosphoenolpyruvate + CO2 (R00345, EC 4.1.1.31). Catalysed by phosphoenolpyruvate carboxylase: ppc (GJW-30_1_02606).
2) Oxaloacetate <=> (S)-Malate. (S)-Malate + NAD+ <=> Oxaloacetate + NADH + H+ (R00342, EC 1.1.1.37). Catalysed by malate dehydrogenase: mdh (GJW-30_1_01225).

CAM (Crassulacean acid metabolism), light (module M00169, complete in this genome):
1) (S)-Malate <=> Pyruvate + CO2. (S)-Malate + NADP+ <=> Pyruvate + CO2 + NADPH + H+ (R00216, EC 1.1.1.40). Catalysed by malate dehydrogenase (oxaloacetate-decarboxylating)(NADP+): dme (GJW-30_1_03478).
2) Pyruvate <=> Phosphoenolpyruvate. ATP + Pyruvate + Orthophosphate <=> AMP + Phosphoenolpyruvate + Diphosphate (R00206, EC 2.7.9.1). Catalysed by pyruvate, orthophosphate dikinase: ppdK (GJW-30_1_00353).

Reductive pentose phosphate cycle (Calvin cycle) (module M00165, partly present):
1) CO2 + D-Ribulose 1,5-bisphosphate <=> 3-Phospho-D-glycerate. Reaction R00024. No gene is listed for this step.
2) 3-Phospho-D-glycerate <=> 3-Phospho-D-glyceroyl phosphate. ATP + 3-Phospho-D-glycerate <=> ADP + 3-Phospho-D-glyceroyl phosphate (R01512, EC 2.7.2.3). Catalysed by phosphoglycerate kinase: pgk (GJW-30_1_02588).
3) 3-Phospho-D-glyceroyl phosphate <=> D-Glyceraldehyde 3-phosphate. D-Glyceraldehyde 3-phosphate + Orthophosphate + NAD+ <=> 3-Phospho-D-glyceroyl phosphate + NADH + H+ (R01061, EC 1.2.1.12). Catalysed by glyceraldehyde 3-phosphate dehydrogenase (phosphorylating): gap (GJW-30_1_02589).
4) D-Glyceraldehyde 3-phosphate <=> Glycerone phosphate (R01015, EC 5.3.1.1). Catalysed by triosephosphate isomerase (TIM): tpiA (GJW-30_1_02835).
5) D-Glyceraldehyde 3-phosphate + Glycerone phosphate <=> D-Fructose 1,6-bisphosphate. D-Fructose 1,6-bisphosphate <=> Glycerone phosphate + D-Glyceraldehyde 3-phosphate (R01068, EC 4.1.2.13). Catalysed by fructose-bisphosphate aldolase, class II: fda (GJW-30_1_02586).
6) D-Fructose 1,6-bisphosphate <=> D-Fructose 6-phosphate. D-Fructose 1,6-bisphosphate + H2O <=> D-Fructose 6-phosphate + Orthophosphate (R00762, EC 3.1.3.11). Catalysed by fructose-1,6-bisphosphatase II / sedoheptulose-1,7-bisphosphatase: glpX (GJW-30_1_02919).
7) D-Fructose 6-phosphate + D-Glyceraldehyde 3-phosphate <=> D-Erythrose 4-phosphate + D-Xylulose 5-phosphate. Reaction R01067 (tktA), as in step 1 of module M00007.
8) D-Erythrose 4-phosphate + Glycerone phosphate <=> Sedoheptulose 1,7-bisphosphate. Sedoheptulose 1,7-bisphosphate <=> Glycerone phosphate + D-Erythrose 4-phosphate (R01829, EC 4.1.2.13). Catalysed by fructose-bisphosphate aldolase, class II: fda.
9) From the product of step 7: D-Erythrose 4-phosphate + D-Fructose 6-phosphate <=> Sedoheptulose 7-phosphate + D-Glyceraldehyde 3-phosphate. Reaction R08575 (tal), as in step 2 of module M00007.
10) From the product of step 8: Sedoheptulose 1,7-bisphosphate <=> Sedoheptulose 7-phosphate. Sedoheptulose 1,7-bisphosphate + H2O <=> Sedoheptulose 7-phosphate + Orthophosphate (R01845, EC 3.1.3.11, 3.1.3.37). Catalysed by fructose-1,6-bisphosphatase II / sedoheptulose-1,7-bisphosphatase: glpX.
11) Sedoheptulose 7-phosphate + D-Glyceraldehyde 3-phosphate <=> D-Ribose 5-phosphate + D-Xylulose 5-phosphate. Reaction R01641 (tktA), as in step 3 of module M00007.
12) D-Ribose 5-phosphate <=> D-Ribulose 5-phosphate. Reaction R01056 (rpiA), as in step 5 of module M00007.
13) From the product of step 11: D-Xylulose 5-phosphate <=> D-Ribulose 5-phosphate. Reaction R01529 (rpe), as in step 4 of module M00007.
14) D-Ribulose 5-phosphate <=> D-Ribulose 1,5-bisphosphate. Reaction R01523. No gene is listed for this step.

Pentose phosphate pathway (Pentose phosphate cycle) (module M00004, partly present):
1) beta-D-Glucose 6-phosphate <=> D-Glucono-1,5-lactone 6-phosphate. beta-D-Glucose 6-phosphate + NADP+ <=> D-Glucono-1,5-lactone 6-phosphate + NADPH + H+ (R02736, EC 1.1.1.363, 1.1.1.49). Catalysed by glucose-6-phosphate 1-dehydrogenase: zwf (GJW-30_1_02090). Alternatively: beta-D-Glucose 6-phosphate + NAD+ <=> D-Glucono-1,5-lactone 6-phosphate + NADH + H+ (R10907, EC 1.1.1.363). Catalysed by glucose-6-phosphate 1-dehydrogenase: zwf.
2) D-Glucono-1,5-lactone 6-phosphate <=> 6-Phospho-D-gluconate. Reaction R02035. No gene is listed for this step.
3) 6-Phospho-D-gluconate <=> D-Ribulose 5-phosphate. 6-Phospho-D-gluconate + NADP+ <=> D-Ribulose 5-phosphate + CO2 + NADPH + H+ (R01528, EC 1.1.1.44). Catalysed by 6-phosphogluconate dehydrogenase: gntZ (GJW-30_1_02091). Alternatively: 6-Phospho-D-gluconate + NAD+ <=> D-Ribulose 5-phosphate + CO2 + NADH + H+ (R10221, EC 1.1.1.343). Catalysed by 6-phosphogluconate dehydrogenase: gntZ.
4) D-Ribulose 5-phosphate <=> D-Xylulose 5-phosphate. Reaction R01529 (rpe), as in step 4 of module M00007.
5) From the product of step 3: D-Ribulose 5-phosphate <=> D-Ribose 5-phosphate. Reaction R01056 (rpiA), as in step 5 of module M00007.
6) D-Ribose 5-phosphate + D-Xylulose 5-phosphate <=> Sedoheptulose 7-phosphate + D-Glyceraldehyde 3-phosphate. Reaction R01641 (tktA), as in step 3 of module M00007.
7) Sedoheptulose 7-phosphate + D-Glyceraldehyde 3-phosphate <=> D-Erythrose 4-phosphate + D-Fructose 6-phosphate. Reaction R08575 (tal), as in step 2 of module M00007.
8) D-Erythrose 4-phosphate + D-Xylulose 5-phosphate <=> D-Fructose 6-phosphate + D-Glyceraldehyde 3-phosphate. Reaction R01067 (tktA), as in step 1 of module M00007.
9) D-Fructose 6-phosphate <=> alpha-D-Glucose 6-phosphate. alpha-D-Glucose 6-phosphate <=> D-Fructose 6-phosphate (R13199, EC 5.3.1.9). Catalysed by glucose-6-phosphate isomerase: pgi (GJW-30_1_00818).
10) alpha-D-Glucose 6-phosphate <=> beta-D-Glucose 6-phosphate (R02739, EC 5.3.1.9). Catalysed by glucose-6-phosphate isomerase: pgi.

Reductive citrate cycle (Arnon-Buchanan cycle) (module M00173, partly present):
1) Acetyl-CoA <=> Pyruvate. 2 Reduced ferredoxin + Acetyl-CoA + CO2 + 2 H+ <=> 2 Oxidized ferredoxin + Pyruvate + CoA (R01196, EC 1.2.7.11). Catalysed by 2-oxoglutarate/2-oxoacid ferredoxin oxidoreductase subunit alpha: korA (GJW-30_1_03564); 2-oxoglutarate/2-oxoacid ferredoxin oxidoreductase subunit beta: korB (GJW-30_1_03566).
2) Pyruvate <=> Phosphoenolpyruvate. Reaction R00206 (ppdK), as in step 2 of module M00169.
3) Phosphoenolpyruvate <=> Oxaloacetate. Reaction R00345 (ppc), as in step 1 of module M00168.
4) Oxaloacetate <=> (S)-Malate. Reaction R00342 (mdh), as in step 2 of module M00168.
5) (S)-Malate <=> Fumarate. (S)-Malate <=> Fumarate + H2O (R01082, EC 4.2.1.2). Catalysed by fumarate hydratase, class I: fumA (GJW-30_1_02277); fumarate hydratase subunit alpha: ttdA (GJW-30_1_00140); fumarate hydratase, class II: fumC (GJW-30_1_01871).
6) Fumarate <=> Succinate. Quinone + Succinate <=> Hydroquinone + Fumarate (R02164, EC 1.3.5.1). Catalysed by succinate dehydrogenase flavoprotein subunit: sdhA (GJW-30_1_01253); succinate dehydrogenase iron-sulfur subunit: sdhB_2 (GJW-30_1_01254); succinate dehydrogenase cytochrome b subunit: sdhC (GJW-30_1_01251); succinate dehydrogenase membrane anchor subunit: GJW-30_1_01252; succinate dehydrogenase flavoprotein subunit: frdA (GJW-30_1_00143); succinate dehydrogenase iron-sulfur subunit: sdhB_1 (GJW-30_1_00136); succinate dehydrogenase subunit C: GJW-30_1_00137; succinate dehydrogenase subunit D: GJW-30_1_00138.
7) Succinate <=> Succinyl-CoA. ATP + Succinate + CoA <=> ADP + Orthophosphate + Succinyl-CoA (R00405, EC 6.2.1.5). Catalysed by succinyl-CoA synthetase alpha subunit: sucD_1 (GJW-30_1_01221); succinyl-CoA synthetase beta subunit: sucC (GJW-30_1_01224).
8) Succinyl-CoA <=> 2-Oxoglutarate. 2 Reduced ferredoxin + Succinyl-CoA + CO2 + 2 H+ <=> 2 Oxidized ferredoxin + 2-Oxoglutarate + CoA (R01197, EC 1.2.7.11, 1.2.7.3). Catalysed by 2-oxoglutarate/2-oxoacid ferredoxin oxidoreductase subunit alpha: korA; 2-oxoglutarate/2-oxoacid ferredoxin oxidoreductase subunit beta: korB.
9) 2-Oxoglutarate <=> Isocitrate. Isocitrate + NADP+ <=> 2-Oxoglutarate + CO2 + NADPH + H+ (R00267, EC 1.1.1.42). Catalysed by isocitrate dehydrogenase: icd_2 (GJW-30_1_02287).
10) Isocitrate <=> cis-Aconitate. Isocitrate <=> cis-Aconitate + H2O (R01900, EC 4.2.1.3). Catalysed by aconitate hydratase: acnA (GJW-30_1_01195).
11) cis-Aconitate <=> Citrate. Citrate <=> cis-Aconitate + H2O (R01325, EC 4.2.1.3). Catalysed by aconitate hydratase: acnA.
12) Citrate <=> (3S)-Citryl-CoA. Reaction R01322. No gene is listed for this step.
13) (3S)-Citryl-CoA <=> Oxaloacetate + Acetyl-CoA. Reaction R00354. No gene is listed for this step.

Ethylmalonyl pathway (module M00373, partly present):
1) Acetyl-CoA <=> Acetoacetyl-CoA. 2 Acetyl-CoA <=> CoA + Acetoacetyl-CoA (R00238, EC 2.3.1.16, 2.3.1.9). Catalysed by acetyl-CoA C-acetyltransferase: GJW-30_1_00150, GJW-30_1_00613, phbA (GJW-30_1_00836), fadA_1 (GJW-30_1_02463), fadA_2 (GJW-30_1_02904), pcaF_2 (GJW-30_1_03244), GJW-30_1_03945.
2) Acetoacetyl-CoA <=> (R)-3-Hydroxybutanoyl-CoA. (R)-3-Hydroxybutanoyl-CoA + NADP+ <=> Acetoacetyl-CoA + NADPH + H+ (R01977, EC 1.1.1.36). Catalysed by acetoacetyl-CoA reductase: phbB (GJW-30_1_00835).
3) (R)-3-Hydroxybutanoyl-CoA <=> Crotonoyl-CoA. (R)-3-Hydroxybutanoyl-CoA <=> Crotonoyl-CoA + H2O (R03027, EC 4.2.1.55). Catalysed by 3-hydroxybutyryl-CoA dehydratase: phaJ (GJW-30_1_01981).
4) Crotonoyl-CoA <=> (2S)-Ethylmalonyl-CoA. Reaction R09291. No gene is listed for this step.
5) (2S)-Ethylmalonyl-CoA <=> (2R)-Ethylmalonyl-CoA (R09979, EC 5.1.99.1). Catalysed by methylmalonyl-CoA/ethylmalonyl-CoA epimerase: GJW-30_1_02778.
6) (2R)-Ethylmalonyl-CoA <=> (2S)-Methylsuccinyl-CoA. Reaction R09292. No gene is listed for this step.
7) (2S)-Methylsuccinyl-CoA <=> 2-Methylfumaryl-CoA. Reaction R09293. No gene is listed for this step.
8) 2-Methylfumaryl-CoA <=> L-erythro-3-Methylmalyl-CoA. Reaction R05076. No gene is listed for this step.
9) L-erythro-3-Methylmalyl-CoA <=> Propanoyl-CoA + Glyoxylate. Reaction R00934. No gene is listed for this step.
10) Glyoxylate <=> L-Malyl-CoA. Reaction R00473. No gene is listed for this step.
11) L-Malyl-CoA <=> (S)-Malate. Reaction R10612. No gene is listed for this step.
12) From the product of step 9: Propanoyl-CoA <=> (S)-Methylmalonyl-CoA. ATP + Propanoyl-CoA + HCO3- <=> ADP + Orthophosphate + (S)-Methylmalonyl-CoA (R01859, EC 6.4.1.3). Catalysed by propionyl-CoA carboxylase alpha subunit: accA1_2 (GJW-30_1_03088); propionyl-CoA carboxylase beta subunit: accD5 (GJW-30_1_03557).
13) (S)-Methylmalonyl-CoA <=> (R)-Methylmalonyl-CoA. (R)-Methylmalonyl-CoA <=> (S)-Methylmalonyl-CoA (R02765, EC 5.1.99.1). Catalysed by methylmalonyl-CoA/ethylmalonyl-CoA epimerase: GJW-30_1_02778.
14) (R)-Methylmalonyl-CoA <=> Succinyl-CoA (R00833, EC 5.4.99.2). Catalysed by methylmalonyl-CoA mutase: mutA (GJW-30_1_03838), mutB (GJW-30_1_03839).

Phenylacetate degradation, phenylaxetate => acetyl-CoA/succinyl-CoA (module M00878, partly present):
1) Phenylacetic acid <=> Phenylacetyl-CoA. ATP + Phenylacetic acid + CoA <=> AMP + Diphosphate + Phenylacetyl-CoA (R02539, EC 6.2.1.30). Catalysed by phenylacetate-CoA ligase: paaK_1 (GJW-30_1_00003).
2) Phenylacetyl-CoA <=> 2-(1,2-Epoxy-1,2-dihydrophenyl)acetyl-CoA. Phenylacetyl-CoA + Oxygen + NADPH + H+ <=> 2-(1,2-Epoxy-1,2-dihydrophenyl)acetyl-CoA + H2O + NADP+ (R09838, EC 1.14.13.149). Catalysed by ring-1,2-phenylacetyl-CoA epoxidase subunit PaaA: paaA (GJW-30_1_00008); ring-1,2-phenylacetyl-CoA epoxidase subunit PaaB: paaB (GJW-30_1_00007); ring-1,2-phenylacetyl-CoA epoxidase subunit PaaC: paaC (GJW-30_1_00006); ring-1,2-phenylacetyl-CoA epoxidase subunit PaaD: paaD (GJW-30_1_00005); ring-1,2-phenylacetyl-CoA epoxidase subunit PaaE: paaE (GJW-30_1_00004).
3) 2-(1,2-Epoxy-1,2-dihydrophenyl)acetyl-CoA <=> 2-Oxepin-2(3H)-ylideneacetyl-CoA (R09837, EC 5.3.3.18). Catalysed by 2-(1,2-epoxy-1,2-dihydrophenyl)acetyl-CoA isomerase: paaG_2 (GJW-30_1_01072), paaG_3 (GJW-30_1_02548), paaG_4 (GJW-30_1_03732).
4) 2-Oxepin-2(3H)-ylideneacetyl-CoA <=> 3-Oxo-5,6-dehydrosuberyl-CoA semialdehyde. Reaction R09836. No gene is listed for this step.
5) 3-Oxo-5,6-dehydrosuberyl-CoA semialdehyde <=> 3-Oxo-5,6-dehydrosuberyl-CoA. Reaction R09820. No gene is listed for this step.
6) 3-Oxo-5,6-dehydrosuberyl-CoA <=> 5-Carboxy-2-pentenoyl-CoA. 3-Oxo-5,6-dehydrosuberyl-CoA + CoA <=> 5-Carboxy-2-pentenoyl-CoA + Acetyl-CoA (R09839, EC 2.3.1.223). Catalysed by 2-(1,2-epoxy-1,2-dihydrophenyl)acetyl-CoA isomerase: paaG_2, paaG_3, paaG_4.
7) 5-Carboxy-2-pentenoyl-CoA <=> (3S)-3-Hydroxyadipyl-CoA. 5-Carboxy-2-pentenoyl-CoA + H2O <=> (3S)-3-Hydroxyadipyl-CoA (R06942, EC 4.2.1.17). Catalysed by enoyl-CoA hydratase: echA8_10 (GJW-30_1_04354); 3-hydroxyacyl-CoA dehydrogenase / enoyl-CoA hydratase / 3-hydroxybutyryl-CoA epimerase: fadJ_1 (GJW-30_1_02464).
8) (3S)-3-Hydroxyadipyl-CoA <=> 3-Oxoadipyl-CoA. (3S)-3-Hydroxyadipyl-CoA + NAD+ <=> 3-Oxoadipyl-CoA + NADH + H+ (R06941, EC 1.1.1.157, 1.1.1.35). Catalysed by 3-hydroxybutyryl-CoA dehydrogenase: mmgB (GJW-30_1_00509); 3-hydroxyacyl-CoA dehydrogenase / enoyl-CoA hydratase / 3-hydroxybutyryl-CoA epimerase: fadJ_1.
9) 3-Oxoadipyl-CoA <=> Succinyl-CoA. Succinyl-CoA + Acetyl-CoA <=> CoA + 3-Oxoadipyl-CoA (R00829, EC 2.3.1.16, 2.3.1.174). Catalysed by acetyl-CoA acyltransferase: fadA_2; 3-oxoadipyl-CoA thiolase: pcaF_1 (GJW-30_1_00413).

Formaldehyde assimilation, serine pathway (module M00346, partly present):
1) Glycine <=> L-Serine. 5,10-Methylenetetrahydrofolate + Glycine + H2O <=> Tetrahydrofolate + L-Serine (R00945, EC 2.1.2.1). Catalysed by glycine hydroxymethyltransferase: glyA1 (GJW-30_1_03121).
2) L-Serine <=> Hydroxypyruvate. L-Serine + Glyoxylate <=> Hydroxypyruvate + Glycine (R00588, EC 2.6.1.45). Catalysed by alanine-glyoxylate transaminase / serine-glyoxylate transaminase / serine-pyruvate transaminase: GJW-30_1_01042, GJW-30_1_02347.
3) Hydroxypyruvate <=> D-Glycerate. D-Glycerate + NAD+ <=> Hydroxypyruvate + NADH + H+ (R01388, EC 1.1.1.26, 1.1.1.81). Catalysed by glyoxylate reductase: GJW-30_1_02399; glyoxylate/hydroxypyruvate reductase: ghrA (GJW-30_1_00703).
4) D-Glycerate <=> 2-Phospho-D-glycerate. Reaction R08572. No gene is listed for this step.
5) 2-Phospho-D-glycerate <=> Phosphoenolpyruvate. 2-Phospho-D-glycerate <=> Phosphoenolpyruvate + H2O (R00658, EC 4.2.1.11). Catalysed by enolase 1/2/3: eno (GJW-30_1_02859).
6) Phosphoenolpyruvate <=> Oxaloacetate. Reaction R00345 (ppc), as in step 1 of module M00168.
7) Oxaloacetate <=> (S)-Malate. Reaction R00342 (mdh), as in step 2 of module M00168.
8) (S)-Malate <=> L-Malyl-CoA. Reaction R01256. No gene is listed for this step.
9) L-Malyl-CoA <=> Glyoxylate. Reaction R00473. No gene is listed for this step.
10) Glyoxylate <=> Glycine. Reaction R00588 (GJW-30_1_01042, GJW-30_1_02347), as in step 2 of module M00346.

Semi-phosphorylative Entner-Doudoroff pathway, gluconate => glycerate-3P (module M00308, partly present):
1) D-Gluconic acid <=> 2-Dehydro-3-deoxy-D-gluconate. Reaction R01538. No gene is listed for this step.
2) 2-Dehydro-3-deoxy-D-gluconate <=> 2-Dehydro-3-deoxy-6-phospho-D-gluconate. ATP + 2-Dehydro-3-deoxy-D-gluconate <=> ADP + 2-Dehydro-3-deoxy-6-phospho-D-gluconate (R01541, EC 2.7.1.45). Catalysed by 2-dehydro-3-deoxygluconokinase: kdgK (GJW-30_1_00269).
3) 2-Dehydro-3-deoxy-6-phospho-D-gluconate <=> D-Glyceraldehyde 3-phosphate + Pyruvate (R05605, EC 4.1.2.14). Catalysed by 2-dehydro-3-deoxyphosphogluconate aldolase / (4S)-4-hydroxy-2-oxoglutarate aldolase: eda (GJW-30_1_00272).
4) D-Glyceraldehyde 3-phosphate <=> 3-Phospho-D-glyceroyl phosphate. Reaction R01061 (gap), as in step 3 of module M00165.
5) 3-Phospho-D-glyceroyl phosphate <=> 3-Phospho-D-glycerate. Reaction R01512 (pgk), as in step 2 of module M00165.

Assimilatory sulfate reduction, sulfate => H2S (module M00176, partly present):
1) Sulfate <=> Adenylyl sulfate. ATP + Sulfate <=> Diphosphate + Adenylyl sulfate (R00529, EC 2.7.7.4). Catalysed by sulfate adenylyltransferase subunit 1: cysN (GJW-30_1_00827); sulfate adenylyltransferase subunit 2: cysD (GJW-30_1_00826).
2) Adenylyl sulfate <=> 3'-Phosphoadenylyl sulfate. Reaction R00509. No gene is listed for this step.
3) 3'-Phosphoadenylyl sulfate <=> Sulfite. Thioredoxin + 3'-Phosphoadenylyl sulfate <=> Thioredoxin disulfide + Sulfite + Adenosine 3',5'-bisphosphate (R02021, EC 1.8.4.8). Catalysed by phosphoadenosine phosphosulfate reductase: cysH (GJW-30_1_00825).
4) Sulfite <=> Hydrogen sulfide. Hydrogen sulfide + 3 NADP+ + 3 H2O <=> Sulfite + 3 NADPH + 3 H+ (R00858, EC 1.8.1.2). Catalysed by sulfite reductase (NADPH) flavoprotein alpha-component: cysJ_1 (GJW-30_1_00019), cysJ_2 (GJW-30_1_00824); sulfite reductase (NADPH) hemoprotein beta-component: cysI (GJW-30_1_00823).

Dimethylsulfoniopropionate (DMSP) degradation, demethylation pathway, DMSP => methanethiol (module M00990, partly present):
1) S,S-Dimethyl-beta-propiothetin <=> 3-(Methylthio)propanoate. Reaction R10333. No gene is listed for this step.
2) 3-(Methylthio)propanoate <=> 3-(Methylthio)propanoyl-CoA. ATP + 3-(Methylthio)propanoate + CoA <=> AMP + Diphosphate + 3-(Methylthio)propanoyl-CoA (R10820, EC 6.2.1.44). Catalysed by 3-(methylthio)propionyl---CoA ligase: GJW-30_1_02543, GJW-30_1_04118.
3) 3-(Methylthio)propanoyl-CoA <=> 3-(Methylthio)acryloyl-CoA. 3-(Methylthio)propanoyl-CoA + Acceptor <=> 3-(Methylthio)acryloyl-CoA + Reduced acceptor (R11130, EC 1.3.99.41). Catalysed by 3-(methylsulfanyl)propanoyl-CoA dehydrogenase: GJW-30_1_00894, mmgC_6 (GJW-30_1_02461).
4) 3-(Methylthio)acryloyl-CoA <=> Methanethiol + Acetaldehyde. Reaction R10936. No gene is listed for this step.

Further reactions:
* Acetyl-CoA <=> Malonyl-CoA. ATP + Acetyl-CoA + HCO3- <=> ADP + Orthophosphate + Malonyl-CoA (R00742, EC 6.4.1.2). Catalysed by acetyl-CoA carboxylase, biotin carboxylase subunit: accC (GJW-30_1_03432); acetyl-CoA carboxylase carboxyl transferase subunit alpha: accA (GJW-30_1_01485); acetyl-CoA carboxylase carboxyl transferase subunit beta: accD (GJW-30_1_04283); acetyl-CoA carboxylase biotin carboxyl carrier protein: accB (GJW-30_1_03431).
* 3-Hydroxypropionyl-CoA <=> Propenoyl-CoA. 3-Hydroxypropionyl-CoA <=> Propenoyl-CoA + H2O (R03045, EC 4.2.1.17). Catalysed by enoyl-CoA hydratase: echA8_10; 3-hydroxyacyl-CoA dehydrogenase / enoyl-CoA hydratase / 3-hydroxybutyryl-CoA epimerase: fadJ_1.
* Propenoyl-CoA <=> Propanoyl-CoA. Propanoyl-CoA + NADP+ <=> Propenoyl-CoA + NADPH + H+ (R00919, EC 1.3.1.-). Catalysed by acrylyl-CoA reductase (NADPH): acuI (GJW-30_1_01350).
* 2-Methylfumaryl-CoA <=> 3-Methylfumaryl-CoA (R09283, EC 5.4.1.3). Catalysed by 2-methylfumaryl-CoA isomerase: fldA_2 (GJW-30_1_01671).
* 4-Hydroxybutyryl-CoA <=> Crotonoyl-CoA. 4-Hydroxybutyryl-CoA <=> Crotonoyl-CoA + H2O (R10782, EC 4.2.1.120). Catalysed by 4-hydroxybutyryl-CoA dehydratase / vinylacetyl-CoA-Delta-isomerase: abfD (GJW-30_1_00655).
* Crotonoyl-CoA <=> (S)-3-Hydroxybutanoyl-CoA. (S)-3-Hydroxybutanoyl-CoA <=> Crotonoyl-CoA + H2O (R03026, EC 4.2.1.17). Catalysed by enoyl-CoA hydratase: echA8_10; 3-hydroxyacyl-CoA dehydrogenase / enoyl-CoA hydratase / 3-hydroxybutyryl-CoA epimerase: fadJ_1.
* (S)-3-Hydroxybutanoyl-CoA <=> Acetoacetyl-CoA. (S)-3-Hydroxybutanoyl-CoA + NAD+ <=> Acetoacetyl-CoA + NADH + H+ (R01975, EC 1.1.1.35). Catalysed by 3-hydroxyacyl-CoA dehydrogenase / enoyl-CoA hydratase / 3-hydroxybutyryl-CoA epimerase: fadJ_1; 3-hydroxyacyl-CoA dehydrogenase: fadJ_2 (GJW-30_1_02903).
* Catechol <=> 2-Hydroxymuconate semialdehyde. Catechol + Oxygen <=> 2-Hydroxymuconate semialdehyde (R00816, EC 1.13.11.2). Catalysed by catechol 2,3-dioxygenase: catE (GJW-30_1_02263).
* 2-Hydroxymuconate <=> gamma-Oxalocrotonate (R03966, EC 5.3.2.6). Catalysed by 4-oxalocrotonate tautomerase: GJW-30_1_00193.
* 4-Methylcatechol <=> 2-Hydroxy-5-methyl-cis,cis-muconic semialdehyde. 4-Methylcatechol + Oxygen <=> 2-Hydroxy-5-methyl-cis,cis-muconic semialdehyde (R05295, EC 1.13.11.2). Catalysed by catechol 2,3-dioxygenase: catE.
* 2-Hydroxy-5-methyl-cis,cis-muconate <=> 2-Oxo-5-methyl-cis-muconate (R05389, EC 5.3.2.6). Catalysed by 4-oxalocrotonate tautomerase: GJW-30_1_00193.
* Oxaloacetate + Acetyl-CoA <=> Citrate. Citrate + CoA <=> Acetyl-CoA + H2O + Oxaloacetate (R00351, EC 2.3.3.1). Catalysed by citrate synthase: gltA (GJW-30_1_02822).
* Isocitrate <=> Oxalosuccinate. Isocitrate + NADP+ <=> Oxalosuccinate + NADPH + H+ (R01899, EC 1.1.1.42). Catalysed by isocitrate dehydrogenase: icd_2.
* Oxalosuccinate <=> 2-Oxoglutarate. Oxalosuccinate <=> 2-Oxoglutarate + CO2 (R00268, EC 1.1.1.42). Catalysed by isocitrate dehydrogenase: icd_2.
* 2-Oxoglutarate <=> L-Glutamate. L-Glutamate + NADP+ + H2O <=> 2-Oxoglutarate + Ammonia + NADPH + H+ (R00248, EC 1.4.1.13). Catalysed by glutamate synthase (NADPH) large chain: gltB_2 (GJW-30_1_00245); glutamate synthase (NADPH) small chain: gltB_1 (GJW-30_1_00243).
* 5-Oxopentanoate <=> Glutarate. 5-Oxopentanoate + NAD+ + H2O <=> Glutarate + NADH + H+ (R02401, EC 1.2.1.20). Catalysed by succinate-semialdehyde dehydrogenase / glutarate-semialdehyde dehydrogenase: araE (GJW-30_1_02740), davD (GJW-30_1_03808).
* Glutarate <=> Glutaryl-CoA. Glutarate + Succinyl-CoA <=> Glutaryl-CoA + Succinate (R13035, EC 2.8.3.-). Catalysed by glutaryl-CoA transferase: bbsF_1 (GJW-30_1_00609).
* Glutaryl-CoA <=> Crotonoyl-CoA. Glutaryl-CoA + Electron-transferring flavoprotein <=> Crotonoyl-CoA + Reduced electron-transferring flavoprotein + CO2 (R02488, EC 1.3.8.6). Catalysed by glutaryl-CoA dehydrogenase: mmgC_5 (GJW-30_1_01669).
* D-Lysine <=> 6-Amino-2-oxohexanoate (R13034). Catalysed by D-lysine oxidase: dadA_2 (GJW-30_1_02608).
* L-2-Aminoadipate 6-semialdehyde <=> L-2-Aminoadipate (R13037). Catalysed by L-aminoadipate-semialdehyde dehydrogenase: gabD (GJW-30_1_04363).
* trans-Cinnamate <=> cis-3-(3-Carboxyethenyl)-3,5-cyclohexadiene-1,2-diol. trans-Cinnamate + Oxygen + NADH + H+ <=> cis-3-(3-Carboxyethenyl)-3,5-cyclohexadiene-1,2-diol + NAD+ (R06783, EC 1.14.12.19). Catalysed by 3-phenylpropionate/trans-cinnamate dioxygenase ferredoxin reductase component: thcD (GJW-30_1_00441); 3-phenylpropionate/trans-cinnamate dioxygenase ferredoxin component: andAb (GJW-30_1_04001).
* trans-3-Hydroxycinnamate <=> trans-2,3-Dihydroxycinnamate. trans-3-Hydroxycinnamate + Oxygen + NADH + H+ <=> trans-2,3-Dihydroxycinnamate + H2O + NAD+ (R06787, EC 1.14.13.127). Catalysed by 3-(3-hydroxy-phenyl)propionate hydroxylase: mhpA (GJW-30_1_03692).
* Acetate <=> Acetyl-CoA. ATP + Acetate + CoA <=> AMP + Diphosphate + Acetyl-CoA (R00235, EC 6.2.1.1). Catalysed by acetyl-CoA synthetase: acsA_1 (GJW-30_1_00158), acsA_2 (GJW-30_1_00492), acs (GJW-30_1_01057), acsA_3 (GJW-30_1_01982).
* Formate + Tetrahydrofolate <=> 10-Formyltetrahydrofolate. Tetrahydrofolate + Formate + ATP <=> ADP + Orthophosphate + 10-Formyltetrahydrofolate (R00943, EC 6.3.4.3). Catalysed by formate--tetrahydrofolate ligase: fhs (GJW-30_1_00301).
* 10-Formyltetrahydrofolate <=> 5,10-Methenyltetrahydrofolate. 5,10-Methenyltetrahydrofolate + H2O <=> 10-Formyltetrahydrofolate + H+ (R01655, EC 3.5.4.9). Catalysed by methylenetetrahydrofolate dehydrogenase (NADP+) / methenyltetrahydrofolate cyclohydrolase: folD (GJW-30_1_04384).
* 5,10-Methenyltetrahydrofolate <=> 5,10-Methylenetetrahydrofolate. 5,10-Methylenetetrahydrofolate + NADP+ <=> 5,10-Methenyltetrahydrofolate + NADPH (R01220, EC 1.5.1.5). Catalysed by methylenetetrahydrofolate dehydrogenase (NADP+) / methenyltetrahydrofolate cyclohydrolase: folD.
* 5,10-Methylenetetrahydrofolate <=> 5-Methyltetrahydrofolate. 5-Methyltetrahydrofolate + NAD+ <=> 5,10-Methylenetetrahydrofolate + NADH + H+ (R07168, EC 1.5.1.54). Catalysed by methylenetetrahydrofolate reductase (NADH): metF (GJW-30_1_02439).
* Maleic acid <=> Fumarate (R01087, EC 5.2.1.1). Catalysed by maleate isomerase: maiA (GJW-30_1_00308).
* (2R)-3-Sulfolactate <=> 3-Sulfopyruvate. (2R)-3-Sulfolactate + NAD+ <=> 3-Sulfopyruvate + NADH + H+ (R07136, EC 1.1.1.37). Catalysed by malate dehydrogenase: mdh.
* L-Aspartate <=> 4-Phospho-L-aspartate. ATP + L-Aspartate <=> ADP + 4-Phospho-L-aspartate (R00480, EC 2.7.2.4). Catalysed by aspartate kinase: lysC (GJW-30_1_01003).
* 4-Phospho-L-aspartate <=> L-Aspartate 4-semialdehyde. L-Aspartate 4-semialdehyde + Orthophosphate + NADP+ <=> 4-Phospho-L-aspartate + NADPH + H+ (R02291, EC 1.2.1.11). Catalysed by aspartate-semialdehyde dehydrogenase: asd2 (GJW-30_1_00760).
* 5-Carboxymethyl-2-hydroxymuconate <=> 5-Carboxy-2-oxohept-3-enedioate (R04379, EC 5.3.3.10). Catalysed by 5-carboxymethyl-2-hydroxymuconate isomerase: hpcD (GJW-30_1_00229).
* Cyclohexane-1-carbonyl-CoA <=> Cyclohex-1-ene-1-carbonyl-CoA. Cyclohexane-1-carbonyl-CoA + Acceptor <=> Cyclohex-1-ene-1-carbonyl-CoA + Reduced acceptor (R05619, EC 1.3.-.-). Catalysed by cyclohexanecarboxyl-CoA dehydrogenase: acrC_3 (GJW-30_1_01055).
* 2-Hydroxycyclohexane-1-carbonyl-CoA <=> 2-Oxocyclohexane-1-carbonyl-CoA. 2-Hydroxycyclohexane-1-carbonyl-CoA + NAD+ <=> 2-Oxocyclohexane-1-carbonyl-CoA + NADH + H+ (R05582, EC 1.1.1.-). Catalysed by 2-hydroxycyclohexanecarboxyl-CoA dehydrogenase: fabG_5 (GJW-30_1_01071).
* D-Altronate <=> 2-Dehydro-3-deoxy-D-gluconate. D-Altronate <=> 2-Dehydro-3-deoxy-D-gluconate + H2O (R01540, EC 4.2.1.7). Catalysed by altronate dehydratase small subunit: uxaA (GJW-30_1_04396); altronate dehydratase large subunit: suyB_2 (GJW-30_1_04395).
* Oxaloacetate <=> Phosphoenolpyruvate. ATP + Oxaloacetate <=> ADP + Phosphoenolpyruvate + CO2 (R00341, EC 4.1.1.49). Catalysed by phosphoenolpyruvate carboxykinase (ATP): pckA (GJW-30_1_01808).
* 2-Oxo-2,3-dihydrofuran-5-acetate <=> 3-Oxoadipate. 2-Oxo-2,3-dihydrofuran-5-acetate + H2O <=> 3-Oxoadipate (R02991, EC 3.1.1.24). Catalysed by 3-oxoadipate enol-lactonase: catD_2 (GJW-30_1_02631).
* Thiosulfate <=> Sulfate. Thiosulfate + 5 H2O + 8 Ferricytochrome c <=> 2 Sulfate + 8 Ferrocytochrome c + 10 H+ (R10151). Catalysed by L-cysteine S-thiosulfotransferase: soxA_1 (GJW-30_1_01309), soxA_2 (GJW-30_1_03545); L-cysteine S-thiosulfotransferase: GJW-30_1_01308, GJW-30_1_03541; S-sulfosulfanyl-L-cysteine sulfohydrolase: yfkN_1 (GJW-30_1_01696); sulfane dehydrogenase subunit SoxC: yedY_3 (GJW-30_1_01697); sulfur-oxidizing protein SoxY: GJW-30_1_01694, GJW-30_1_03542; sulfur-oxidizing protein SoxZ: GJW-30_1_01695, GJW-30_1_03544; S-disulfanyl-L-cysteine oxidoreductase SoxD: GJW-30_1_01698.
* Hydrogen sulfide <=> Sulfur. Hydrogen sulfide + 2 Ferricytochrome c <=> Sulfur + 2 Ferrocytochrome c + 2 H+ (R09499, EC 1.8.2.3). Catalysed by sulfide dehydrogenase [flavocytochrome c] flavoprotein chain: fccB (GJW-30_1_03540); cytochrome subunit of sulfide dehydrogenase: fccA (GJW-30_1_03539).
* (Z)-But-2-ene-1,2,3-tricarboxylate <=> (2S,3R)-3-Hydroxybutane-1,2,3-tricarboxylate. (2S,3R)-3-Hydroxybutane-1,2,3-tricarboxylate <=> (Z)-But-2-ene-1,2,3-tricarboxylate + H2O (R04425, EC 4.2.1.99). Catalysed by aconitate hydratase A / 2-methylisocitrate dehydratase: acnA.
* Acetaldehyde <=> Acetate. Acetaldehyde + NAD+ + H2O <=> Acetate + NADH + H+ (R00710, EC 1.2.1.3). Catalysed by aldehyde dehydrogenase (NAD+): betB (GJW-30_1_00170), ald (GJW-30_1_00311).
* Acetate <=> Acetyl-CoA. ATP + Acetate + CoA <=> ADP + Acetyl-CoA + Orthophosphate (R00229, EC 6.2.1.13). Catalysed by acetate---CoA ligase (ADP-forming): GJW-30_1_03907.
* Glycolate <=> Glyoxylate. Glycolate + NADP+ <=> Glyoxylate + NADPH + H+ (R00465, EC 1.1.1.79). Catalysed by glyoxylate/hydroxypyruvate reductase: ghrA.
* Glycolate <=> Glyoxylate. Glycolate + Oxygen <=> Glyoxylate + Hydrogen peroxide (R00475, EC 1.1.3.15). Catalysed by glycolate dehydrogenase FAD-linked subunit: GJW-30_1_00968; glycolate dehydrogenase FAD-binding subunit: GJW-30_1_00969; glycolate dehydrogenase iron-sulfur subunit: lutA (GJW-30_1_00970).
* Glycolate <=> Glyoxylate. Glycolate + Acceptor <=> Glyoxylate + Reduced acceptor (R00476, EC 1.1.99.14). Catalysed by glycolate dehydrogenase FAD-linked subunit: GJW-30_1_00968; glycolate dehydrogenase FAD-binding subunit: GJW-30_1_00969; glycolate dehydrogenase iron-sulfur subunit: lutA.
* Glycolate <=> Glyoxylate. Glycolate + NAD+ <=> Glyoxylate + NADH + H+ (R00717, EC 1.1.1.26). Catalysed by glyoxylate reductase: GJW-30_1_02399.
* Fumarate + Acetoacetate <=> 4-Fumarylacetoacetate. Acetoacetate + Fumarate <=> 4-Fumarylacetoacetate + H2O (R01364, EC 3.7.1.2). Catalysed by fumarylacetoacetase: GJW-30_1_03978.
* (S)-Malate <=> Glyoxylate. (S)-Malate + CoA <=> Acetyl-CoA + H2O + Glyoxylate (R00472, EC 2.3.3.9). Catalysed by malate synthase: aceB (GJW-30_1_00972).
* Pyruvate <=> Phosphoenolpyruvate. ATP + Pyruvate <=> ADP + Phosphoenolpyruvate (R00200, EC 2.7.1.40). Catalysed by pyruvate kinase: ttuE (GJW-30_1_00259).
* Pyruvate <=> Acetyl-CoA. Pyruvate + CoA + NAD+ <=> Acetyl-CoA + CO2 + NADH + H+ (R00209, EC 1.2.1.104). Catalysed by pyruvate dehydrogenase E1 component subunit alpha: acoA_2 (GJW-30_1_02977); pyruvate dehydrogenase E1 component subunit beta: bfmBAB_2 (GJW-30_1_02979); pyruvate dehydrogenase E1 component: aceE (GJW-30_1_00126); dihydrolipoyl dehydrogenase: lpd3 (GJW-30_1_01217), lpd (GJW-30_1_02985); pyruvate dehydrogenase E2 component (dihydrolipoyllysine-residue acetyltransferase): pdhC (GJW-30_1_02982).
* Pyruvate + Succinate semialdehyde <=> 2,4-Dihydroxyhept-2-enedioate. Succinate semialdehyde + Pyruvate <=> 2,4-Dihydroxyhept-2-enedioate (R01647, EC 4.1.2.52). Catalysed by 4-hydroxy-2-oxoheptanedioate aldolase: rhmA (GJW-30_1_02292), hpcH (GJW-30_1_02739), garL (GJW-30_1_04369).
* Succinate semialdehyde <=> Succinate. Succinate semialdehyde + NAD+ + H2O <=> Succinate + NADH + H+ (R00713, EC 1.2.1.16). Catalysed by succinate-semialdehyde dehydrogenase / glutarate-semialdehyde dehydrogenase: araE, davD.
* Succinate semialdehyde <=> Succinate. Succinate semialdehyde + NADP+ + H2O <=> Succinate + NADPH + H+ (R00714, EC 1.2.1.16, 1.2.1.79). Catalysed by succinate-semialdehyde dehydrogenase / glutarate-semialdehyde dehydrogenase: araE, davD.
* (S)-3-Hydroxybutanoyl-CoA <=> Acetoacetyl-CoA. (S)-3-Hydroxybutanoyl-CoA + NADP+ <=> Acetoacetyl-CoA + NADPH + H+ (R01976, EC 1.1.1.157). Catalysed by 3-hydroxybutyryl-CoA dehydrogenase: mmgB.
* L-Glutamate <=> L-Glutamine. 2 L-Glutamate + NADP+ <=> L-Glutamine + 2-Oxoglutarate + NADPH + H+ (R00114, EC 1.4.1.13). Catalysed by glutamate synthase (NADPH) large chain: gltB_2; glutamate synthase (NADPH) small chain: gltB_1.
* L-Glutamate <=> 2-Oxoglutarate. L-Glutamate + NAD+ + H2O <=> 2-Oxoglutarate + Ammonia + NADH + H+ (R00243, EC 1.4.1.2). Catalysed by glutamate dehydrogenase: gdhB (GJW-30_1_00652).
